One subsystem of AGORA2 Blautia nov ERR2221370, a genome-scale metabolic model of Blautia nov ERR2221370, version 2.01: 4 reactions and 4 genes.

reaction | equation | compartment | EC | gene rule | PMID
Oxaloacetate Decarboxylase | H+ + Oxaloacetate -> CO2 + Pyruvate | cytosol | 1.1.1.38, 1.1.1.40, 4.1.1.-, 4.1.1.3 | ERR2221370.contigs.RAST.CDS.3269 or ERR2221370.contigs.RAST.CDS.3270 | -
ATP:(R)-Glycerate 3-Phosphotransferase Ec:2.7.1.31 | ATP + D-glycerate -> 3-Phospho-D-glycerate + ADP + H+ | cytosol | 2.7.1.31 | ERR2221370.contigs.RAST.CDS.2088 | -
Isocitrate:NADP+ Oxidoreductase (Decarboxylating) Ec:1.1.1.42 | Isocitrate + NADP+ <-> oxalatosuccinate(3-) + H+ + NADPH | cytosol | 1.1.1.42 | ERR2221370.contigs.RAST.CDS.2631 | -
Oxalosuccinate:NADP+ Oxidoreductase (Decarboxylating) Ec:1.1.1.42 | oxalatosuccinate(3-) + H+ -> 2-Oxoglutarate + CO2 | cytosol | 1.1.1.42 | ERR2221370.contigs.RAST.CDS.2631 | -

Subsystem: Unassigned